tRNA charging in an organism or community that the file does not name
Subsystem of SRR22360819_bin.13 (ParkinsonLab/Chicken_microbiome), a genome-scale metabolic model of an organism or community that the file does not name. It holds 8 reactions and 8 genes.

reaction | equation | compartment | EC | gene rule | PMID
rxn06300_c0: L-Alanine:tRNA(Ala) ligase (AMP-forming) | ATP + L-Alanine + tRNA(Ala) <=> H+ + AMP + PPi + L-Alanyl-tRNA | cytosol | 6.1.1.7 | k141_168202_6926_5439 | -
rxn06432_c0: L-Arginine:tRNA(Arg) ligase (AMP-forming) | ATP + L-Arginine + tRNA(Arg) <=> H+ + AMP + PPi + L-Arginyl-tRNA | cytosol | 6.1.1.19 | k141_173485_10887_9211 | -
rxn06434_c0: L-Asparagine:tRNA(Asn) ligase (AMP-forming) | ATP + L-Asparagine + tRNA(Asn) <=> H+ + AMP + PPi + Asn-tRNA(Asn) | cytosol | 6.1.1.22 | k141_39473_1520_141 | -
rxn06435_c0: L-Cysteine:tRNA(Cys) ligase (AMP-forming) | ATP + L-Cysteine + tRNA(Cys) <=> H+ + AMP + PPi + L-Cysteinyl-tRNA(Cys) | cytosol | 6.1.1.16 | k141_21677_13606_12224 | -
rxn06437_c0: L-Glutamine:tRNA(Gln) ligase (AMP-forming) | ATP + L-Glutamine + tRNA(Gln) <=> H+ + AMP + PPi + Gln-tRNA(Gln) | cytosol | 6.1.1.18 | k141_131576_14412_12796 | -
rxn06439_c0: L-Histidine:tRNA(His) ligase (AMP-forming) | ATP + L-Histidine + tRNA(His) <=> H+ + AMP + PPi + L-Histidyl-tRNA(His) | cytosol | 6.1.1.21 | k141_133795_4930_6168 | -
rxn06443_c0: L-Methionine:tRNAMet ligase (AMP-forming) | ATP + L-Methionine + tRNA(Met) <=> H+ + AMP + PPi + L-Methionyl-tRNA | cytosol | 6.1.1.10 | k141_156443_4791_2845 | -
rxn06936_c0: L-Aspartate:tRNA(Asp) ligase (AMP-forming) | ATP + L-Aspartate + tRNA(Asp) <=> H+ + AMP + PPi + L-Aspartyl-tRNA(Asp) | cytosol | 6.1.1.23 | k141_96887_17734_19017 | -